One subsystem of Automatically generated from KEGG database (eljungqvist/eciGEL), a genome-scale metabolic model of an organism or community that the file does not name: 27 reactions and 29 genes.

reaction | equation | compartment | EC | gene rule | PMID
acetyl-CoA:acetyl-CoA C-acetyltransferase | 2 Acetyl-CoA ⇌ CoA + Acetoacetyl-CoA | cytosol | 2.3.1.9, 2.3.1.16 | IB49_09535 or IB49_01860 or IB49_07135 or IB49_05740 | -
2-Methyl-3-oxopropanoate:NAD+ oxidoreductase (CoA-propanoylating) | NAD+ + CoA + 2-Methyl-3-oxopropanoate ⇌ NADH + CO2 + Propanoyl-CoA | cytosol | 1.2.1.27 | IB49_01755 | -
acetyl-CoA:propanoyl-CoA 2-C-acetyltransferase; | Acetyl-CoA + Propanoyl-CoA ⇌ CoA + 2-Methylacetoacetyl-CoA | cytosol | 2.3.1.9, 2.3.1.16 | IB49_01860 or IB49_07135 or IB49_05740 | -
(2S,3S)-3-hydroxy-2-methylbutanoyl-CoA:NAD+ oxidoreductase | NAD+ + (2S,3S)-3-Hydroxy-2-methylbutanoyl-CoA ⇌ NADH + H+ + 2-Methylacetoacetyl-CoA | cytosol | 1.1.1.35, 1.1.1.178 | IB49_09530 | -
propanoyl-CoA:carbon-dioxide ligase (ADP-forming) | ATP + Propanoyl-CoA + HCO3- → ADP + Orthophosphate + H+ + (S)-Methylmalonyl-CoA | cytosol | 6.4.1.3 | IB49_18380 or IB49_18360 or IB49_03790 or IB49_03530 | -
Methylmalonyl-CoA epimerase | (R)-Methylmalonyl-CoA ⇌ (S)-Methylmalonyl-CoA | cytosol | 5.1.99.1 | IB49_03535 | -
L-leucine:NAD+ oxidoreductase (deaminating) | H2O + NAD+ + L-Leucine → NADH + Ammonia + 2 H+ + 4-Methyl-2-oxopentanoate | cytosol | 1.4.1.9 | IB49_03695 | -
L-Leucine:2-oxoglutarate aminotransferase | 2-Oxoglutarate + L-Leucine ⇌ L-Glutamate + 4-Methyl-2-oxopentanoate | cytosol | 2.6.1.6, 2.6.1.42, 2.6.1.67 | IB49_05190 | -
L-Valine:2-oxoglutarate aminotransferase | 2-Oxoglutarate + L-Valine ⇌ L-Glutamate + 3-Methyl-2-oxobutanoic acid | cytosol | 2.6.1.6, 2.6.1.42 | IB49_05190 | -
L-Isoleucine:2-oxoglutarate aminotransferase | 2-Oxoglutarate + L-Isoleucine ⇌ L-Glutamate + (S)-3-Methyl-2-oxopentanoic acid | cytosol | 2.6.1.42 | IB49_05190 | -
L-3-amino-isobutanoate:2-oxoglutarate aminotransferase | 2-Oxoglutarate + L-3-Aminoisobutanoate ⇌ L-Glutamate + (S)-Methylmalonate semialdehyde | cytosol | 2.6.1.22 | IB49_11235 | -
(S)-Methylmalonate semialdehyde:NAD+ oxidoreductase | H2O + NAD+ + (S)-Methylmalonate semialdehyde → NADH + 2 H+ + Methylmalonate | cytosol | 1.2.1.3 | IB49_05715 | -
methylmalonate:CoA ligase (AMP-forming) | ATP + CoA + Methylmalonate → Diphosphate + AMP + (R)-Methylmalonyl-CoA | cytosol | 6.2.1.- | IB49_13605 | -
(R)-Methylmalonyl-CoA CoA-carbonylmutase | (R)-Methylmalonyl-CoA ⇌ Succinyl-CoA | cytosol | 5.4.99.2 | IB49_03630 or IB49_03635 | -
L-Alanine:3-oxopropanoate aminotransferase | L-Alanine + (S)-Methylmalonate semialdehyde ⇌ Pyruvate + L-3-Aminoisobutanoate | cytosol | 2.6.1.18 | IB49_17520 | -
3-Hydroxy-2-methylpropanoate:NAD+ oxidoreductase | NAD+ + (S)-3-Hydroxyisobutyrate ⇌ NADH + H+ + (S)-Methylmalonate semialdehyde | cytosol | 1.1.1.31, 1.1.1.35 | IB49_15410 or IB49_09530 | -
rxn07434 | Thiamin diphosphate + (S)-3-Methyl-2-oxopentanoic acid ⇌ CO2 + 2-Methyl-1-hydroxybutyl-ThPP | cytosol | 1.2.4.4 | IB49_08605 or IB49_08600 or IB49_03675 or IB49_03680 | -
rxn07430 | Thiamin diphosphate + 3-Methyl-2-oxobutanoic acid ⇌ CO2 + 2-Methyl-1-hydroxypropyl-ThPP | cytosol | 1.2.4.4 | IB49_08605 or IB49_08600 or IB49_03675 or IB49_03680 | -
rxn07432 | Thiamin diphosphate + 4-Methyl-2-oxopentanoate ⇌ CO2 + 3-Methyl-1-hydroxybutyl-ThPP | cytosol | 1.2.4.4 | IB49_08605 or IB49_08600 or IB49_03675 or IB49_03680 | -
Acetoacetate:CoA ligase (AMP-forming) | ATP + CoA + Acetoacetate → Diphosphate + AMP + Acetoacetyl-CoA | cytosol | 6.2.1.16 | IB49_17760 | -
L-valine:NAD+ oxidoreductase(deaminating) | H2O + NAD+ + L-Valine → NADH + Ammonia + 2 H+ + 3-Methyl-2-oxobutanoic acid | cytosol | 1.4.1.9, 1.4.1.23 | IB49_03695 | -
(S)-3-Hydroxy-3-methylglutaryl-CoA hydro-lyase (trans-3-methylglutaconyl-CoA-forming) | (S)-3-Hydroxy-3-methylglutaryl-CoA ⇌ H2O + 3-Methylglutaconyl-CoA | cytosol | 4.2.1.18 | IB49_05315 | -
3-hydroxyisovaleryl-CoA hydro-lyase | 3-Hydroxyisovaleryl-CoA → H2O + 4 H+ + 3-Methylcrotonyl-CoA | cytosol | 4.2.1.17 | IB49_09530 or IB49_05315 | -
3-methylbutanoyl-CoA:electron-transfer flavoprotein 2,3-oxidoreductase | FADH2 + 3-Methylcrotonyl-CoA → FAD + H+ + 3-Methylbutanoyl-CoA | cytosol | 1.3.8.4, 1.3.8.7 | IB49_09520 or IB49_15415 or IB49_05755 | -
3-Methylcrotonoyl-CoA:carbon-dioxide ligase (ADP-forming) | ATP + HCO3- + 3-Methylcrotonyl-CoA → ADP + Orthophosphate + H+ + 3-Methylglutaconyl-CoA | cytosol | 6.4.1.4 | IB49_18380 or IB49_18360 | -
(2S,3S)-3-Hydroxy-2-methylbutanoyl-CoA hydro-liase | (2S,3S)-3-Hydroxy-2-methylbutanoyl-CoA ⇌ H2O + 2-Methylbut-2-enoyl-CoA | cytosol | 4.2.1.17 | IB49_09530 or IB49_05315 | -
(S)-3-Hydroxyisobutyryl-CoA hydro-lyase | H2O + 2-Methylprop-2-enoyl-CoA ⇌ (S)-3-Hydroxyisobutyryl-CoA | cytosol | 4.2.1.17 | IB49_09530 or IB49_05315 | -

Genes: IB49_09535, IB49_01860, IB49_07135, IB49_05740, IB49_03630, IB49_03635, IB49_01755, IB49_03695, IB49_05190, IB49_17760, IB49_18380, IB49_18360, IB49_03790, IB49_03530, IB49_05315, IB49_03535, IB49_13605, IB49_05715, IB49_09520, IB49_15415, IB49_05755, IB49_09530, IB49_17520, IB49_11235, IB49_15410, IB49_08605, IB49_08600, IB49_03675, IB49_03680

Subsystem: Valine, leucine and isoleucine degradation